androstenedione degradation II (anaerobic) in Lachnobacterium bovis NK4B19
Subsystem of Lachnobacterium_bovis_NK4B19_[LacbovNK4B19_FD]-draft (thh32/MiMiC2), a genome-scale metabolic model of Lachnobacterium bovis NK4B19. It holds 37 reactions and 2 genes.

reaction | equation | compartment | EC | gene rule | PMID
rxn01451_c0: (S)-3-Hydroxybutanoyl-CoA:NAD+ oxidoreductase | NAD + (S)-3-Hydroxybutyryl-CoA <-> H+ + NADH + Acetoacetyl-CoA | cytosol | 1.1.1.35 | scaffold00006_20334_19495 | -
rxn03239_c0: (S)-3-Hydroxyhexadecanoyl-CoA:NAD+ oxidoreductase | NAD + (S)-3-Hydroxyhexadecanoyl-CoA <-> H+ + NADH + 3-Oxopalmitoyl-CoA | cytosol | 1.1.1.35 | scaffold00006_20334_19495 | -
rxn02804_c0: myristoyl-CoA:acetylCoA C-myristoyltransferase | Acetyl-CoA + Myristoyl-CoA <-> CoA + 3-Oxopalmitoyl-CoA | cytosol | 2.3.1.16 | scaffold00006_21647_20463 | -
rxn03242_c0: (S)-3-Hydroxydodecanoyl-CoA:NAD+ oxidoreductase | NAD + (S)-3-Hydroxydodecanoyl-CoA <-> H+ + NADH + 3-Oxododecanoyl-CoA | cytosol | 1.1.1.35 | scaffold00006_20334_19495 | -
rxn03243_c0: Decanoyl-CoA:acetyl-CoA C-acyltransferase | Acetyl-CoA + Decanoyl-CoA <-> CoA + 3-Oxododecanoyl-CoA | cytosol | 2.3.1.16 | scaffold00006_21647_20463 | -
rxn03244_c0: (S)-Hydroxydecanoyl-CoA:NAD+ oxidoreductase | NAD + (S)-Hydroxydecanoyl-CoA <-> H+ + NADH + 3-Oxodecanoyl-CoA | cytosol | 1.1.1.35 | scaffold00006_20334_19495 | -
rxn02680_c0: Octanoyl-CoA:acetyl-CoA C-acyltransferase | Acetyl-CoA + Octanoyl-CoA <-> CoA + 3-Oxodecanoyl-CoA | cytosol | 2.3.1.16 | scaffold00006_21647_20463 | -
rxn03246_c0: (S)-Hydroxyoctanoyl-CoA:NAD+ oxidoreductase | NAD + (S)-Hydroxyoctanoyl-CoA <-> H+ + NADH + 3-Oxooctanoyl-CoA | cytosol | 1.1.1.35 | scaffold00006_20334_19495 | -
rxn03248_c0: Hexanoyl-CoA:acetyl-CoA C-acyltransferase | Acetyl-CoA + Hexanoyl-CoA <-> CoA + 3-Oxooctanoyl-CoA | cytosol | 2.3.1.16 | scaffold00006_21647_20463 | -
rxn03249_c0: (S)-Hydroxyhexanoyl-CoA:NAD+ oxidoreductase | NAD + (S)-Hydroxyhexanoyl-CoA <-> H+ + NADH + 3-Oxohexanoyl-CoA | cytosol | 1.1.1.35 | scaffold00006_20334_19495 | -
rxn00874_c0: butanoyl-CoA:acetyl-CoA C-butanoyltransferase | Acetyl-CoA + Butyryl-CoA <-> CoA + 3-Oxohexanoyl-CoA | cytosol | 2.3.1.16 | scaffold00006_21647_20463 | -
rxn03287_c0: 3alpha,7alpha,24-trihydroxy-5beta-cholestanoyl-CoA:NAD+ oxidoreductase | NAD + 3alpha,7alpha,24-Trihydroxy-5beta-cholestanoyl-CoA <-> H+ + NADH + 3alpha,7alpha-Dihydroxy-5beta-24-oxocholestanoyl-CoA | cytosol | 1.1.1.35 | scaffold00006_20334_19495 | -
rxn03288_c0: acetyl-CoA C-acyltransferase, putative / 3-ketoacyl-CoA thiolase, putative | CoA + 3alpha,7alpha-Dihydroxy-5beta-24-oxocholestanoyl-CoA -> Propionyl-CoA + Chenodeoxyglycocholoyl-CoA | cytosol | 2.3.1.16 | scaffold00006_21647_20463 | -
rxn00676_c0: acetyl-CoA:propanoyl-CoA 2-C-acetyltransferase | Acetyl-CoA + Propionyl-CoA <-> CoA + 2-Methylacetoacetyl-CoA | cytosol | 2.3.1.16 | scaffold00006_21647_20463 | -
rxn03289_c0: 3alpha,7alpha,12alpha,24-tetrahydroxy-5beta-cholestanoyl-CoA:NAD+ oxidoreductase | NAD + 3alpha,7alpha,12alpha,24-Tetrahydroxy-5beta-cholestanoyl-CoA <-> H+ + NADH + 3alpha,7alpha,12alpha-Trihydroxy-5beta-24-oxocholestanoyl-CoA | cytosol | 1.1.1.35 | scaffold00006_20334_19495 | -
rxn15495_c0: 3alpha,7alpha,12alpha,24-tetrahydroxy-5beta-cholestanoyl-CoA:NAD+ oxidoreductase | NAD + (24R,25R)-3alpha,7alpha,12alpha,24-Tetrahydroxy-5beta-cholestan-26- oyl-CoA <-> H+ + NADH + 3alpha,7alpha,12alpha-Trihydroxy-5beta-24-oxocholestanoyl-CoA | cytosol | 1.1.1.35 | scaffold00006_20334_19495 | -
rxn03796_c0: rxn03796 | CoA + Benzoyl acetyl-CoA <-> H+ + Acetyl-CoA + Benzoyl-CoA | cytosol | 2.3.1.16 | scaffold00006_21647_20463 | -
rxn05831_c0: Acyl-CoA:acetyl-CoA C-acyltransferase | Acetyl-CoA + Acyl-CoA <-> CoA + 3-Oxoacyl-CoA | cytosol | 2.3.1.16 | scaffold00006_21647_20463 | -
rxn06037_c0: (3S)-3-Hydroxyacyl-CoA:NAD+ oxidoreductase | NAD + (S)-3-Hydroxyacyl-CoA <-> H+ + NADH + 3-Oxoacyl-CoA | cytosol | 1.1.1.35 | scaffold00006_20334_19495 | -
rxn06510_c0: Lauroyl-CoA:acetyl-CoA C-acyltransferase | Acetyl-CoA + Lauroyl-CoA <-> CoA + 3-Oxotetradecanoyl-CoA | cytosol | 2.3.1.16 | scaffold00006_21647_20463 | -
rxn06777_c0: (S)-3-Hydroxytetradecanoyl-CoA:NAD+ oxidoreductase | H+ + NADH + 3-Oxotetradecanoyl-CoA -> NAD + (S)-3-Hydroxytetradecanoyl-CoA | cytosol | 1.1.1.35 | scaffold00006_20334_19495 | -
rxn07681_c0: rxn07681 | Acetyl-CoA + OPC6-CoA <-> CoA + 3-Oxo-OPC8-CoA | cytosol | 2.3.1.16 | scaffold00006_21647_20463 | -
rxn07680_c0: rxn07680 | NAD + 3-Hydroxy-OPC8-CoA <-> H+ + NADH + 3-Oxo-OPC8-CoA | cytosol | 1.1.1.35 | scaffold00006_20334_19495 | -
rxn07685_c0: rxn07685 | Acetyl-CoA + OPC4-CoA <-> CoA + 3-Oxo-OPC6-CoA | cytosol | 2.3.1.16 | scaffold00006_21647_20463 | -
rxn07684_c0: rxn07684 | NAD + 3-Hydroxy-OPC6-CoA <-> H+ + NADH + 3-Oxo-OPC6-CoA | cytosol | 1.1.1.35 | scaffold00006_20334_19495 | -
rxn07689_c0: rxn07689 | Acetyl-CoA + (+)-7-Isojasmonic acid CoA <-> CoA + 3-Oxo-OPC4-CoA | cytosol | 2.3.1.16 | scaffold00006_21647_20463 | -
rxn07688_c0: rxn07688 | NAD + 3-Hydroxy-OPC4-CoA <-> H+ + NADH + 3-Oxo-OPC4-CoA | cytosol | 1.1.1.35 | scaffold00006_20334_19495 | -
rxn07727_c0: rxn07727 | Acetyl-CoA + (4Z,7Z,10Z,13Z,16Z,19Z)-Docosahexaenoyl-CoA <-> CoA + (6Z,9Z,12Z,15Z,18Z,21Z)-3-Oxotetracosahexa-6,9,12,15,18,21-enoyl-CoA | cytosol | 2.3.1.16 | scaffold00006_21647_20463 | -
rxn07743_c0: rxn07743 | Acetyl-CoA + (4Z,7Z,10Z,13Z,16Z)-Docosapentaenoyl-CoA <-> CoA + (6Z,9Z,12Z,15Z,18Z)-3-Oxotetracosapenta-6,9,12,15,18-enoyl-CoA | cytosol | 2.3.1.16 | scaffold00006_21647_20463 | -
rxn07880_c0: 7-methyl-3-oxo-6-octenoyl-CoA:acetyl-CoA C-acyltransferase | CoA + 7-Methyl-3-oxo-6-octenoyl-CoA <-> Acetyl-CoA + 5-Methylhex-4-enoyl-CoA | cytosol | 2.3.1.16 | scaffold00006_21647_20463 | -
rxn07884_c0: 3-methylcrotonyl-CoA:acetyl-CoA C-acyltransferase | CoA + 5-Methyl-3-oxo-4-hexenoyl-CoA <-> H+ + Acetyl-CoA + Dimethylacryloyl-CoA | cytosol | 2.3.1.16 | scaffold00006_21647_20463 | -
rxn03860_c0: (3S)-3-Hydroxyacyl-CoA:NAD+ oxidoreductase | NAD + (Hydroxymethylphenyl)succinyl-CoA <-> H+ + NADH + Benzoylsuccinyl-CoA | cytosol | 1.1.1.35 | scaffold00006_20334_19495 | -
rxn04750_c0: (S)-3-hydroxyacyl-CoA:NAD+ oxidoreductase | H+ + NADH + 3-Oxoadipyl-CoA -> NAD + (3S)-3-Hydroxyadipyl-CoA | cytosol | 1.1.1.157 | scaffold00006_20334_19495 | -
rxn07883_c0: 3-hydroxy-5-methylhex-4-enoyl-CoA:NAD+ oxidoreductase | NAD + 3-Hydroxy-5-methylhex-4-enoyl-CoA <-> H+ + NADH + 5-Methyl-3-oxo-4-hexenoyl-CoA | cytosol | 1.1.1.35 | scaffold00006_20334_19495 | -
rxn08700_c0: 3-hydroxyacyl-CoA dehydrogenase (3-oxooctadecanoyl-CoA) | NAD + (S)-3-Hydroxyoctadecanoyl-CoA -> H+ + NADH + 3-Oxostearoyl-CoA | cytosol | 1.1.1.35 | scaffold00006_20334_19495 | -
rxn08767_c0: 3-ketoacyl-CoA thiolase | CoA + 3-Oxostearoyl-CoA -> H+ + Acetyl-CoA + Palmitoyl-CoA | cytosol | 2.3.1.16 | scaffold00006_21647_20463 | -
rxn15510_c0: 3-Hydroxy-2-methylpropanoate:NAD+ oxidoreductase | NAD + (2R)-3-hydroxy-2-methylpropanoate <-> H+ + NADH + (2S)-2-methyl-3-oxopropanoate | cytosol | 1.1.1.35 | scaffold00006_20334_19495 | -